D-Glutamine and D-glutamate metabolism in Geitlerinema sp. PCC 7407
Subsystem of Path2Models BMID000000142112, a genome-scale metabolic model of Geitlerinema sp. PCC 7407. It holds 6 reactions and 6 genes.
The model assigns no subsystems; reactions are grouped by the KEGG pathway of their KEGG reaction, so a group may be only a fragment of its pathway. Arrows are two-way because the pipeline did not curate directions.

reaction | equation | compartment | EC | gene rule | PMID
MNXR5205_i: UDP-N-acetylmuramoyl-L-alanine:D-glutamate ligase(ADP-forming) | H(+) + ADP + phosphate + UDP-N-acetylmuramoyl-L-alanyl-D-glutamate(4-) <=> UDP-N-acetylmuramoyl-L-alaninate(3-) + ATP + D-glutamate | intracellular | 6.3.2.9 | GEI7407_0612 | -
MNXR31606_i: glutamate racemase | L-glutamate <=> D-glutamate | intracellular | 5.1.1.3 | GEI7407_0930 | -
MNXR55986_i: UDP-N-acetylmuramate:L-alanine ligase (ADP-forming) | H(+) + UDP-N-acetylmuramoyl-L-alaninate(3-) + ADP + phosphate <=> ATP + L-alanine zwitterion + UDP-N-acetyl-alpha-D-muramate | intracellular | 6.3.2.8 | GEI7407_2654 | -
MNXR32746_i: L-Glutamine amidohydrolase | H2O + L-glutamine zwitterion <=> NH4(+) + L-glutamate | intracellular | 1.4.1.13, 1.4.7.1, 3.5.1.2, 3.5.1.38, 4.3.3.6, 6.3.5.4, 6.3.5.5 | GEI7407_1575 | -
MNXR33333_i: L-Glutamate:NADP+ oxidoreductase (deaminating) | H2O + NADP(+) + L-glutamate <=> H(+) + NH4(+) + 2-oxoglutarate + NADPH | intracellular | 1.4.1.13, 1.4.1.2, 1.4.1.3, 1.4.1.4 | GEI7407_3679 or GEI7407_3704 | -
MNXR32818_i: L-glutamate:NAD+ oxidoreductase (deaminating) | H2O + NAD(+) + L-glutamate <=> H(+) + NADH(2-) + NH4(+) + 2-oxoglutarate | intracellular | 1.4.1.2, 1.4.1.3, 1.4.1.4 | GEI7407_3679 or GEI7407_3704 | -

Genes: GEI7407_3679, GEI7407_3704, GEI7407_2654, GEI7407_0612, GEI7407_0930, GEI7407_1575